Carnobacterium_maltaromaticum_A39_bc83__testmultiplegenomes.RAST.fbamodel (TheMEMOLab/SalmonMicrobialGenomeAtlas_SMGA), a genome-scale metabolic model of Carnobacterium maltaromaticum: subsystems with one or two reactions
The model file names no subsystems; reactions are grouped by the subsystem or pathway that their identifiers have in BiGG, VMH, KEGG or MetaCyc, so a group may be only a fragment of its pathway.

glycerol-3-phosphate to cytochrome bo oxidase electron transfer
- Glycerol-3-phosphate + Ubiquinone-8 → Glycerone-phosphate + Ubiquinol-8 in the cytosol_0. sn glycerol 3 phosphate ubiquinone 8 oxidoreductase (EC 1.1.5.3, 1.1.99.5), encoded by Carnobacterium_maltaromaticum_A39_bc83__testmultiplegenomes.RAST.CDS.1218.
- Glycerol-3-phosphate + 2-Demethylmenaquinone 8 → Glycerone-phosphate + 2-Demethylmenaquinol 8 in the cytosol_0. anaerobic glycerol 3 phosphate dehydrogenase (EC 1.1.5.3, 1.1.99.5), encoded by Carnobacterium_maltaromaticum_A39_bc83__testmultiplegenomes.RAST.CDS.1218.

(aminomethyl)phosphonate degradation
- H2O + PPi → 2 Phosphate + H+ in the cytosol_0. diphosphate phosphohydrolase (EC 3.6.1.1), encoded by Carnobacterium_maltaromaticum_A39_bc83__testmultiplegenomes.RAST.CDS.3001 or Carnobacterium_maltaromaticum_A39_bc83__testmultiplegenomes.RAST.CDS.2348 or Carnobacterium_maltaromaticum_A39_bc83__testmultiplegenomes.RAST.CDS.1855.

Taurine and hypotaurine metabolism
- ATP + Acetate ⇌ ADP + Acetylphosphate in the cytosol_0. ATP:acetate phosphotransferase (EC 2.7.2.1, 2.7.2.15), encoded by Carnobacterium_maltaromaticum_A39_bc83__testmultiplegenomes.RAST.CDS.1488 or Carnobacterium_maltaromaticum_A39_bc83__testmultiplegenomes.RAST.CDS.1489.
- Phosphate + Acetyl-CoA ⇌ CoA + Acetylphosphate in the cytosol_0. acetyl CoA phosphate acetyltransferase (EC 2.3.1.8), encoded by Carnobacterium_maltaromaticum_A39_bc83__testmultiplegenomes.RAST.CDS.676 or Carnobacterium_maltaromaticum_A39_bc83__testmultiplegenomes.RAST.CDS.675.

Phenylalanine metabolism
- NAD + CoA + Acetaldehyde ⇌ NADH + Acetyl-CoA + H+ in the cytosol_0. acetaldehyde:NAD+ oxidoreductase (CoA-acetylating) (EC 1.2.1.10), encoded by (Carnobacterium_maltaromaticum_A39_bc83__testmultiplegenomes.RAST.CDS.1720 or Carnobacterium_maltaromaticum_A39_bc83__testmultiplegenomes.RAST.CDS.2356 or Carnobacterium_maltaromaticum_A39_bc83__testmultiplegenomes.RAST.CDS.608 or Carnobacterium_maltaromaticum_A39_bc83__testmultiplegenomes.RAST.CDS.507 or Carnobacterium_maltaromaticum_A39_bc83__testmultiplegenomes.RAST.CDS.166) or (Carnobacterium_maltaromaticum_A39_bc83__testmultiplegenomes.RAST.CDS.522 or Carnobacterium_maltaromaticum_A39_bc83__testmultiplegenomes.RAST.CDS.2356).
- 2-Oxoglutarate + L-Phenylalanine ⇌ L-Glutamate + Phenylpyruvate in the cytosol_0. L-Phenylalanine:2-oxoglutarate aminotransferase (EC 2.6.1.1, 2.6.1.5, 2.6.1.57), encoded by Carnobacterium_maltaromaticum_A39_bc83__testmultiplegenomes.RAST.CDS.2258 or Carnobacterium_maltaromaticum_A39_bc83__testmultiplegenomes.RAST.CDS.356 or Carnobacterium_maltaromaticum_A39_bc83__testmultiplegenomes.RAST.CDS.2259 or Carnobacterium_maltaromaticum_A39_bc83__testmultiplegenomes.RAST.CDS.355 or Carnobacterium_maltaromaticum_A39_bc83__testmultiplegenomes.RAST.CDS.1795.

Fatty Acid Degradation
- 2 Acetyl-CoA → CoA + Acetoacetyl-CoA in the cytosol_0. Acetyl-CoA:acetyl-CoA C-acetyltransferase (EC 2.3.1.9), encoded by Carnobacterium_maltaromaticum_A39_bc83__testmultiplegenomes.RAST.CDS.3637 or Carnobacterium_maltaromaticum_A39_bc83__testmultiplegenomes.RAST.CDS.3637.

glycerol degradation I
- Glycerol [cytosol_0] ⇌ Glycerol [extracellular_0]. glycerol transport in/out via diffusion reversible, encoded by Carnobacterium_maltaromaticum_A39_bc83__testmultiplegenomes.RAST.CDS.76 or Carnobacterium_maltaromaticum_A39_bc83__testmultiplegenomes.RAST.CDS.77 or Carnobacterium_maltaromaticum_A39_bc83__testmultiplegenomes.RAST.CDS.1215.

Riboflavin metabolism
- ATP + Riboflavin ⇌ ADP + FMN + H+ in the cytosol_0. ATP:riboflavin 5'-phosphotransferase (EC 2.7.1.26), encoded by Carnobacterium_maltaromaticum_A39_bc83__testmultiplegenomes.RAST.CDS.2165.
- ATP + FMN → PPi + FAD in the cytosol_0. ATP:FMN adenylyltransferase (EC 2.7.7.2), encoded by Carnobacterium_maltaromaticum_A39_bc83__testmultiplegenomes.RAST.CDS.2165.

Carbon fixation in photosynthetic organisms
- Sedoheptulose 1,7-bisphosphate ⇌ Glycerone-phosphate + D-Erythrose4-phosphate in the cytosol_0. Sedoheptulose 1,7-bisphosphate D-glyceraldehyde-3-phosphate-lyase (EC 4.1.2.-, 4.1.2.13), encoded by Carnobacterium_maltaromaticum_A39_bc83__testmultiplegenomes.RAST.CDS.207.
- D-fructose-6-phosphate + Glyceraldehyde3-phosphate ⇌ D-Xylulose5-phosphate + D-Erythrose4-phosphate in the cytosol_0. D Fructose 6 phosphate D glyceraldehyde 3 phosphate glycolaldehyde transferase (EC 2.2.1.1), encoded by Carnobacterium_maltaromaticum_A39_bc83__testmultiplegenomes.RAST.CDS.2210.

1,3-propanediol biosynthesis (engineered)
- D-Glucose [extracellular_0] + H+ [extracellular_0] → D-Glucose [cytosol_0] + H+ [cytosol_0]. D-glucose transport in via proton symport, encoded by Carnobacterium_maltaromaticum_A39_bc83__testmultiplegenomes.RAST.CDS.953.

Carbon fixation pathways in prokaryotes
- NADPH + Acrylyl-CoA ⇌ NADP + Propionyl-CoA in the cytosol_0. propanoyl CoA NADP plus 2 oxidoreductase (EC 1.3.1.-, 1.3.1.84), encoded by Carnobacterium_maltaromaticum_A39_bc83__testmultiplegenomes.RAST.CDS.3279.

superoxide radicals degradation
- O2 + H2O2 → 2 H+ + 2 O2- in the cytosol_0. Superoxide:superoxide oxidoreductase (EC 1.15.1.1), encoded by Carnobacterium_maltaromaticum_A39_bc83__testmultiplegenomes.RAST.CDS.2343.

Lysine degradation
- Butyrate + Acetoacetyl-CoA → Butyryl-CoA + Acetoacetate in the cytosol_0. Butanoyl-CoA:acetoacetate CoA-transferase (EC 2.8.3.9), encoded by Carnobacterium_maltaromaticum_A39_bc83__testmultiplegenomes.RAST.CDS.1000 or Carnobacterium_maltaromaticum_A39_bc83__testmultiplegenomes.RAST.CDS.1001.
- 2-Oxo-6-aminocaproate → H2O + H+ + delta1-Piperideine-2-carboxylate in the cytosol_0. 6-Amino-2-oxohexanoate cyclation, encoded by unknown gene.

ATP biosynthesis
- ADP [cytosol_0] + Phosphate [cytosol_0] + 4 H+ [extracellular_0] ⇌ H2O [cytosol_0] + ATP [cytosol_0] + 3 H+ [cytosol_0]. F1 ATPase (EC 3.6.3.14, 7.1.2.2), encoded by Carnobacterium_maltaromaticum_A39_bc83__testmultiplegenomes.RAST.CDS.921 or Carnobacterium_maltaromaticum_A39_bc83__testmultiplegenomes.RAST.CDS.920 or (Carnobacterium_maltaromaticum_A39_bc83__testmultiplegenomes.RAST.CDS.922 and Carnobacterium_maltaromaticum_A39_bc83__testmultiplegenomes.RAST.CDS.925 and Carnobacterium_maltaromaticum_A39_bc83__testmultiplegenomes.RAST.CDS.923 and Carnobacterium_maltaromaticum_A39_bc83__testmultiplegenomes.RAST.CDS.926 and Carnobacterium_maltaromaticum_A39_bc83__testmultiplegenomes.RAST.CDS.924) or Carnobacterium_maltaromaticum_A39_bc83__testmultiplegenomes.RAST.CDS.919.

superpathway of methylglyoxal degradation
- D-Lactate + Ubiquinone-8 → Pyruvate + Ubiquinol-8 in the cytosol_0. D-lactate dehydrogenase (EC 1.1.-.-, 1.1.2.4, 1.1.5.-), encoded by Carnobacterium_maltaromaticum_A39_bc83__testmultiplegenomes.RAST.CDS.65.

aerobic respiration I (cytochrome c)
- NADH + H+ + Ubiquinone-8 → NAD + Ubiquinol-8 in the cytosol_0. dihydronicotinamide adenine dinucleotide coenzyme Q reductase (EC 1.6.5.2, 1.6.5.3, 1.6.5.9), encoded by (Carnobacterium_maltaromaticum_A39_bc83__testmultiplegenomes.RAST.CDS.1052 or Carnobacterium_maltaromaticum_A39_bc83__testmultiplegenomes.RAST.CDS.874 or Carnobacterium_maltaromaticum_A39_bc83__testmultiplegenomes.RAST.CDS.1874 or Carnobacterium_maltaromaticum_A39_bc83__testmultiplegenomes.RAST.CDS.2669 or Carnobacterium_maltaromaticum_A39_bc83__testmultiplegenomes.RAST.CDS.1051 or Carnobacterium_maltaromaticum_A39_bc83__testmultiplegenomes.RAST.CDS.1875) or Carnobacterium_maltaromaticum_A39_bc83__testmultiplegenomes.RAST.CDS.3597.

sedoheptulose bisphosphate bypass
- ATP + Sedoheptulose7-phosphate → ADP + H+ + Sedoheptulose 1,7-bisphosphate in the cytosol_0. ATP:Sedoheptulose 7-phosphate 1-phosphotransferase (EC 2.7.1.11), encoded by Carnobacterium_maltaromaticum_A39_bc83__testmultiplegenomes.RAST.CDS.1741 or Carnobacterium_maltaromaticum_A39_bc83__testmultiplegenomes.RAST.CDS.1740.

pentose phosphate pathway (oxidative branch) I
- NADP + D-glucose-6-phosphate → NADPH + H+ + 6-phospho-D-glucono-1-5-lactone in the cytosol_0. D glucose 6 phosphate NADP plus 1 oxidoreductase (EC 1.1.1.363, 1.1.1.49), encoded by Carnobacterium_maltaromaticum_A39_bc83__testmultiplegenomes.RAST.CDS.2346.

methanogenesis from H2 and CO2
- H2O + Formyl-methanofurans + 2 Oxidizedferredoxin ⇌ CO2 + H+ + Methanofurans + 2 Reducedferredoxin in the cytosol_0. rxn46184_c0 (EC 1.2.7.12), encoded by Carnobacterium_maltaromaticum_A39_bc83__testmultiplegenomes.RAST.CDS.3014 or Carnobacterium_maltaromaticum_A39_bc83__testmultiplegenomes.RAST.CDS.3013 or Carnobacterium_maltaromaticum_A39_bc83__testmultiplegenomes.RAST.CDS.3015.

S-adenosyl-L-methionine cycle I
- S-Ribosylhomocysteine → Homocysteine + 4-5-dihydroxy-2-3-pentanedione in the cytosol_0. S ribosylhomocysteine lyase (EC 4.4.1.21), encoded by Carnobacterium_maltaromaticum_A39_bc83__testmultiplegenomes.RAST.CDS.78.

superpathway of chorismate metabolism
- 1-4-Dihydroxy-2-naphthoate + Farnesylfarnesylgeraniol → CO2 + PPi + 2-Demethylmenaquinol 8 in the cytosol_0. 1,4-dihydroxy-2-naphthoate octaprenyltransferase (EC 2.5.1.74), encoded by Carnobacterium_maltaromaticum_A39_bc83__testmultiplegenomes.RAST.CDS.1049 or Carnobacterium_maltaromaticum_A39_bc83__testmultiplegenomes.RAST.CDS.3962 or Carnobacterium_maltaromaticum_A39_bc83__testmultiplegenomes.RAST.CDS.1197.
- S-Adenosyl-L-methionine + 2-Demethylmenaquinol 8 ⇌ S-Adenosyl-homocysteine + H+ + Menaquinol 8 in the cytosol_0. S-adenosylmethione:2-demthylmenaquinole methyltransferase (menaquinone 8) (EC 2.1.1.163), encoded by Carnobacterium_maltaromaticum_A39_bc83__testmultiplegenomes.RAST.CDS.666.

Tyrosine metabolism
- 2,4-Dihydroxyhept-2-enedioate → Pyruvate + 4-Oxobutanoate in the cytosol_0. rxn01203 (EC 4.1.2.-), encoded by Carnobacterium_maltaromaticum_A39_bc83__testmultiplegenomes.RAST.CDS.2553.

Histidine metabolism
- L-Histidine → NH3 + Urocanate in the cytosol_0. L histidine ammonia lyase urocanate forming (EC 4.3.1.3), encoded by Carnobacterium_maltaromaticum_A39_bc83__testmultiplegenomes.RAST.CDS.1005 or Carnobacterium_maltaromaticum_A39_bc83__testmultiplegenomes.RAST.CDS.1004.

poly(ribitol phosphate) wall teichoic acid biosynthesis I (B. subtilis)
- UDP-N-acetyl-D-mannosamine + Undecaprenyl diphospho N-acetyl-glucosamine ⇌ UDP + N-Acetyl-beta-D-mannosaminyl-1,4-N-acetyl-D- glucosaminyldiphosphoundecaprenol in the cytosol_0. UDP N acetyl D mannosamine N acetyl beta D glucosaminyldiphosphoundecaprenol beta 1 4 N acetylmannosaminyltransferase (EC 2.4.1.187), encoded by Carnobacterium_maltaromaticum_A39_bc83__testmultiplegenomes.RAST.CDS.19.

L-lysine biosynthesis I
- Pyruvate + L-Aspartate4-semialdehyde → 2 H2O + H+ + Dihydrodipicolinate in the cytosol_0. L Aspartate 4 semialdehyde hydro lyase adding pyruvate and cyclizing (EC 4.2.1.52), encoded by Carnobacterium_maltaromaticum_A39_bc83__testmultiplegenomes.RAST.CDS.1624.

Synthesis and degradation of ketone bodies
- H2O + Acetyl-CoA + Acetoacetyl-CoA → CoA + H+ + HMG-CoA in the cytosol_0. acetyl CoA acetoacetyl CoA C acetyltransferase thioester hydrolysing carboxymethyl forming (EC 2.3.3.10, 4.1.3.5), encoded by Carnobacterium_maltaromaticum_A39_bc83__testmultiplegenomes.RAST.CDS.3638.

Lipoic acid metabolism
- ATP + Lipoate → PPi + Lipoyl-AMP in the cytosol_0. ATP:lipoate adenylyltransferase (EC 2.7.7.63), encoded by Carnobacterium_maltaromaticum_A39_bc83__testmultiplegenomes.RAST.CDS.3199 or Carnobacterium_maltaromaticum_A39_bc83__testmultiplegenomes.RAST.CDS.3198 or Carnobacterium_maltaromaticum_A39_bc83__testmultiplegenomes.RAST.CDS.2625 or Carnobacterium_maltaromaticum_A39_bc83__testmultiplegenomes.RAST.CDS.2624.
- ATP + (R)-Lipoic acid → PPi + Lipoyl-AMP in the cytosol_0. ATP:lipoate adenylyltransferase (EC 2.7.7.63), encoded by Carnobacterium_maltaromaticum_A39_bc83__testmultiplegenomes.RAST.CDS.2624 or Carnobacterium_maltaromaticum_A39_bc83__testmultiplegenomes.RAST.CDS.2625 or Carnobacterium_maltaromaticum_A39_bc83__testmultiplegenomes.RAST.CDS.3198 or Carnobacterium_maltaromaticum_A39_bc83__testmultiplegenomes.RAST.CDS.3199.

Biotin metabolism
- ATP + BIOT → PPi + Biotinyl-5-AMP in the cytosol_0. Biotin:CoA ligase (AMP-forming) (EC 6.2.1.11, 6.3.4.10, 6.3.4.11), encoded by Carnobacterium_maltaromaticum_A39_bc83__testmultiplegenomes.RAST.CDS.1618.
- Biotinyl-5-AMP + Apo-[carboxylase] ⇌ AMP + H+ + Holo-[carboxylase] in the cytosol_0. Biotinyl-5'-AMP:apo-[carboxylase] ligase (AMP-forming) (EC 6.3.4.10, 6.3.4.11, 6.3.4.15), encoded by Carnobacterium_maltaromaticum_A39_bc83__testmultiplegenomes.RAST.CDS.1618.

Ascorbate and aldarate metabolism
- H2O + L-Ascorbate 6-phosphate → 3-keto-L-gulonate-6-phosphate in the cytosol_0. L-ascorbate 6-phosphate lactonase (EC 3.1.1.-), encoded by Carnobacterium_maltaromaticum_A39_bc83__testmultiplegenomes.RAST.CDS.1601.

Butirosin and neomycin biosynthesis
- NADPH + FMN + 2 H+ → NADP + FMNH2 in the cytosol_0. FMNH2:NADP+ oxidoreductase (EC 1.5.1.-, 1.5.1.29, 1.5.1.38), encoded by Carnobacterium_maltaromaticum_A39_bc83__testmultiplegenomes.RAST.CDS.2044.

rubber biosynthesis
- Isopentenyldiphosphate + Farnesyldiphosphate → PPi + H+ + trans,trans,cis-Geranylgeranyl diphosphate in the cytosol_0. Farnesyl diphosphate Isopentenyl diphosphate farnesyl cistransferase (EC 2.5.1.-), encoded by Carnobacterium_maltaromaticum_A39_bc83__testmultiplegenomes.RAST.CDS.2189 or Carnobacterium_maltaromaticum_A39_bc83__testmultiplegenomes.RAST.CDS.2190.

glycerol degradation V
- Phosphoenolpyruvate + Glycerone ⇌ Pyruvate + Glycerone-phosphate in the cytosol_0. Phosphoenolpyruvate:glycerone phosphotransferase (EC 2.7.1.121), encoded by Carnobacterium_maltaromaticum_A39_bc83__testmultiplegenomes.RAST.CDS.2655 or Carnobacterium_maltaromaticum_A39_bc83__testmultiplegenomes.RAST.CDS.4161 or Carnobacterium_maltaromaticum_A39_bc83__testmultiplegenomes.RAST.CDS.4161 or Carnobacterium_maltaromaticum_A39_bc83__testmultiplegenomes.RAST.CDS.4162 or (Carnobacterium_maltaromaticum_A39_bc83__testmultiplegenomes.RAST.CDS.4158 or Carnobacterium_maltaromaticum_A39_bc83__testmultiplegenomes.RAST.CDS.4157 or Carnobacterium_maltaromaticum_A39_bc83__testmultiplegenomes.RAST.CDS.4163 or Carnobacterium_maltaromaticum_A39_bc83__testmultiplegenomes.RAST.CDS.4164).

formaldehyde oxidation II (glutathione-dependent)
- NADP + S-(Hydroxymethyl)glutathione ⇌ NADPH + H+ + S-Formylglutathione in the cytosol_0. S-(hydroxymethyl)glutathione:NADP+ oxidoreductase (EC 1.1.1.284), encoded by Carnobacterium_maltaromaticum_A39_bc83__testmultiplegenomes.RAST.CDS.434.

heterolactic fermentation
- NAD + 6-Phospho-D-gluconate → NADH + CO2 + D-Ribulose5-phosphate in the cytosol_0. rxn11040 (EC 1.1.1.343, 1.1.1.44), encoded by Carnobacterium_maltaromaticum_A39_bc83__testmultiplegenomes.RAST.CDS.670 or Carnobacterium_maltaromaticum_A39_bc83__testmultiplegenomes.RAST.CDS.671 or Carnobacterium_maltaromaticum_A39_bc83__testmultiplegenomes.RAST.CDS.2421.

Thiamine metabolism
- ATP + Thiamin → AMP + TPP + H+ in the cytosol_0. ATP thiamine diphosphotransferase (EC 2.7.6.2), encoded by Carnobacterium_maltaromaticum_A39_bc83__testmultiplegenomes.RAST.CDS.1688 or Carnobacterium_maltaromaticum_A39_bc83__testmultiplegenomes.RAST.CDS.1687.

acetoin degradation
- NAD + CoA + ACTN ⇌ NADH + Acetyl-CoA + H+ + Acetaldehyde in the cytosol_0. acetyl CoA acetoin O acetyltransferase (EC 2.3.1.190), encoded by Carnobacterium_maltaromaticum_A39_bc83__testmultiplegenomes.RAST.CDS.3197 or (Carnobacterium_maltaromaticum_A39_bc83__testmultiplegenomes.RAST.CDS.3195 or Carnobacterium_maltaromaticum_A39_bc83__testmultiplegenomes.RAST.CDS.3196).

Tryptophan metabolism
- 2-Amino-3-carboxymuconate semialdehyde → H2O + Quinolinate in the cytosol_0. rxn02989, encoded by unknown gene.

ophiobolin F biosynthesis
- Isopentenyldiphosphate + Geranylgeranyl diphosphate → PPi + H+ + pendp in the cytosol_0. geranylgeranyl diphosphate isopentenyl diphosphate transtransferase (EC 2.5.1.81), encoded by Carnobacterium_maltaromaticum_A39_bc83__testmultiplegenomes.RAST.CDS.3968 or Carnobacterium_maltaromaticum_A39_bc83__testmultiplegenomes.RAST.CDS.3969.

Sulfur metabolism
- 3-phosphoadenylylsulfate + trdrd → Adenosine 3-5-bisphosphate + H+ + Sulfite + trdox in the cytosol_0. adenosine 3 5 bisphosphate sulfite oxidized thioredoxin oxidoreductase 3 phosphoadenosine 5 phosphosulfate forming (EC 1.8.4.8), encoded by Carnobacterium_maltaromaticum_A39_bc83__testmultiplegenomes.RAST.CDS.2513 or Carnobacterium_maltaromaticum_A39_bc83__testmultiplegenomes.RAST.CDS.2695.

enterobacterial common antigen biosynthesis
- UDP-N-acetylglucosamine + Undecaprenylphosphate ⇌ UMP + Undecaprenyl diphospho N-acetyl-glucosamine in the cytosol_0. UDP N acetyl D glucosamine undecaprenyl phosphate N acetyl D glucosamine phosphotransferase (EC 2.7.8.33), encoded by Carnobacterium_maltaromaticum_A39_bc83__testmultiplegenomes.RAST.CDS.3045.

Benzoate degradation
- H+ + 4-Carboxymuconolactone → CO2 + 3-oxoadipate-enol-lactone in the cytosol_0. 4-Carboxymuconolactone carboxy-lyase (EC 4.1.1.44), encoded by Carnobacterium_maltaromaticum_A39_bc83__testmultiplegenomes.RAST.CDS.1716 or Carnobacterium_maltaromaticum_A39_bc83__testmultiplegenomes.RAST.CDS.1071 or Carnobacterium_maltaromaticum_A39_bc83__testmultiplegenomes.RAST.CDS.1717.
- H2O + 3-oxoadipate-enol-lactone → H+ + 3-Oxoadipate in the cytosol_0. 4-Carboxymethylbut-3-en-4-olide enol-lactonohydrolase (EC 3.1.1.24), encoded by Carnobacterium_maltaromaticum_A39_bc83__testmultiplegenomes.RAST.CDS.4086.

long-chain fatty acid activation
- ATP + CoA + ocdca → PPi + AMP + H+ + strcoa in the cytosol_0. acyl coenzyme A ligase (EC 6.2.1.3), encoded by Carnobacterium_maltaromaticum_A39_bc83__testmultiplegenomes.RAST.CDS.197.
- ATP + CoA + Myristic acid → PPi + AMP + H+ + Myristoyl-CoA in the cytosol_0. acyl coenzyme A ligase (EC 6.2.1.3), encoded by Carnobacterium_maltaromaticum_A39_bc83__testmultiplegenomes.RAST.CDS.197.

L-ascorbate degradation I (bacterial, anaerobic)
- L-Ascorbate [extracellular_0] + Phosphoenolpyruvate [cytosol_0] ⇌ Pyruvate [cytosol_0] + L-Ascorbate 6-phosphate [cytosol_0]. L-ascorbate transport via PEP:Pyr PTS (periplasm), encoded by (Carnobacterium_maltaromaticum_A39_bc83__testmultiplegenomes.RAST.CDS.1602 or Carnobacterium_maltaromaticum_A39_bc83__testmultiplegenomes.RAST.CDS.1604 or Carnobacterium_maltaromaticum_A39_bc83__testmultiplegenomes.RAST.CDS.1603) or Carnobacterium_maltaromaticum_A39_bc83__testmultiplegenomes.RAST.CDS.1605 or Carnobacterium_maltaromaticum_A39_bc83__testmultiplegenomes.RAST.CDS.1606.

9-decynoate biosynthesis
- ATP + Decanoate + ACP → PPi + AMP + H+ + Decanoyl-ACP in the cytosol_0. acyl-[acyl-carrier-protein] synthetase  (n-C10:0) (EC 6.2.1.20), encoded by Carnobacterium_maltaromaticum_A39_bc83__testmultiplegenomes.RAST.CDS.2305 or Carnobacterium_maltaromaticum_A39_bc83__testmultiplegenomes.RAST.CDS.1701.

pyruvate fermentation to ethanol II
- Pyruvate + H+ → CO2 + Acetaldehyde in the cytosol_0. pyruvate carboxy lyase acetaldehyde forming (EC 4.1.1.1), encoded by Carnobacterium_maltaromaticum_A39_bc83__testmultiplegenomes.RAST.CDS.575.

L-lysine degradation VII
- H2O2 + 2-Oxo-6-aminocaproate → H2O + CO2 + 5-Aminopentanoate in the cytosol_0. RXN-8243, encoded by unknown gene.

pyruvate fermentation to acetate and lactate I
- NAD + CoA + Pyruvate → NADH + CO2 + Acetyl-CoA in the cytosol_0. pyruvate:NAD+ 2-oxidoreductase (CoA-acetylating) (EC 1.2.1.-, 1.2.1.M10, 1.2.4.1), encoded by (Carnobacterium_maltaromaticum_A39_bc83__testmultiplegenomes.RAST.CDS.1559 or Carnobacterium_maltaromaticum_A39_bc83__testmultiplegenomes.RAST.CDS.1560) or Carnobacterium_maltaromaticum_A39_bc83__testmultiplegenomes.RAST.CDS.1561 or (Carnobacterium_maltaromaticum_A39_bc83__testmultiplegenomes.RAST.CDS.1567 or Carnobacterium_maltaromaticum_A39_bc83__testmultiplegenomes.RAST.CDS.1568) or (Carnobacterium_maltaromaticum_A39_bc83__testmultiplegenomes.RAST.CDS.1566 or Carnobacterium_maltaromaticum_A39_bc83__testmultiplegenomes.RAST.CDS.1565 or Carnobacterium_maltaromaticum_A39_bc83__testmultiplegenomes.RAST.CDS.1564 or Carnobacterium_maltaromaticum_A39_bc83__testmultiplegenomes.RAST.CDS.1562).

UDP-N-acetyl-beta-L-fucosamine biosynthesis
- UDP-2-acetamido-2,6-dideoxy-beta-L-talose ⇌ UDP-2-acetamido-2,6-dideoxy-L-galactose(2-) in the cytosol_0. UDP-2-acetamido-2,6-dideoxy-beta-L-talose 2-epimerase (EC 5.1.3.28), encoded by Carnobacterium_maltaromaticum_A39_bc83__testmultiplegenomes.RAST.CDS.2824.

iron reduction and absorption
- 2 Fe2+ + NAD + H+ ⇌ 2 fe3 + NADH in the cytosol_0. Fe2 plus NAD plus oxidoreductase (EC 1.16.1.7), encoded by unknown gene.

Lipid A-core biosynthesis (E. coli K-12)
- ADP-L-glycero-D-manno-heptose + kdo2-lipid a + 3 H+ → heptosyl-kdo2-lipidA + ADP in the cytosol_0. heptosyltransferase I (LPS core synthesis) (EC 2.4.-.-), encoded by unknown gene.
- ADP-L-glycero-D-manno-heptose + heptosyl-kdo2-lipidA → ADP + heptosyl-heptosyl-kdo2-lipidA in the cytosol_0. heptosyltransferase II (LPS core synthesis) (EC 2.-.-.-), encoded by unknown gene.